Cardiolipin Biosynthesis CL(20:3(11Z,14Z,17Z)/16:0/18:4(6Z,9Z,12Z,15Z)/20:5(5Z,8Z,11Z,14Z,17Z)) (SMP0312502)

Organism: Mus musculus
Category: Metabolite Pathway / Metabolic

Summary
Cardiolipin (CL) is an important component of the inner mitochondrial membrane where it constitutes about 20% of the total lipid composition. It is essential for the optimal function of numerous enzymes that are involved in mitochondrial energy metabolism (Wikipedia). Cardiolipin biosynthesis occurs mainly in the mitochondria, but there also exists an alternative synthesis route for CDP-diacylglycerol that takes place in the endoplasmic reticulum. This second route may supplement this pathway. All membrane-localized enzymes are coloured dark green in the image. First, dihydroxyacetone phosphate (or glycerone phosphate) from glycolysis is used by the cytosolic enzyme glycerol-3-phosphate dehydrogenase [NAD(+)] to synthesize sn-glycerol 3-phosphate. Second, the mitochondrial outer membrane enzyme glycerol-3-phosphate acyltransferase esterifies an acyl-group to the sn-1 position of sn-glycerol 3-phosphate to form 1-acyl-sn-glycerol 3-phosphate (lysophosphatidic acid or LPA). Third, the enzyme 1-acyl-sn-glycerol-3-phosphate acyltransferase converts LPA into phosphatidic acid (PA or 1,2-diacyl-sn-glycerol 3-phosphate) by esterifying an acyl-group to the sn-2 position of the glycerol backbone. PA is then transferred to the inner mitochondrial membrane to continue cardiolipin synthesis. Fourth, magnesium-dependent phosphatidate cytidylyltransferase catalyzes the conversion of PA into CDP-diacylglycerol. Fifth, CDP-diacylglycerol--glycerol-3-phosphate 3-phosphatidyltransferase synthesizes phosphatidylglycerophosphate (PGP). Sixth, phosphatidylglycerophosphatase and protein-tyrosine phosphatase dephosphorylates PGP to form phosphatidylglycerol (PG). Last, cardiolipin synthase catalyzes the synthesis of cardiolipin by transferring a phosphatidyl group from a second CDP-diacylglycerol to PG. It requires a divalent metal cation cofactor.

References
PMID 3027100, PMID 3755721, PMID 3015943, PMID 1721057, PMID 16682971, PMID 16141072